Pathway: Lysosome - Rhizobium sp. 11515TR
KEGG pathway rhr04142
Organism: Rhizobium sp. 11515TR (Prokaryotes > Bacteria > Alphaproteobacteria > Rhizobium)
The steps and any description are KEGG's general ones. This genome's genes are matched to them by orthology.
Class: Cellular Processes > Transport and catabolism

## Genes
* CKA34_24410: alpha-L-fucosidase [K01206; EC 3.2.1.51]
* CKA34_26080: beta-N-acetylhexosaminidase [K12373; EC 3.2.1.52]
* CKA34_01080: beta-mannosidase [K01192; EC 3.2.1.25]
* CKA34_13470: beta-mannosidase [K01192; EC 3.2.1.25]
* CKA34_23195: beta-mannosidase [K01192; EC 3.2.1.25]
* CKA34_30100: gliding motility-associated lipoprotein GldK [K13444; EC 1.8.3.7]
